Nucleotide interconversion in an organism or community that the file does not name
Subsystem of Brevinemataceae_MAG_02_testmultiplegenomes (TheMEMOLab/SalmonMicrobialGenomeAtlas_SMGA), a genome-scale metabolic model of an organism or community that the file does not name. It holds 30 reactions and 8 genes.

- AMP + ATP <=> 2 ADP in the cytosol. Adenylate Kinase (EC 2.7.4.3), no gene assigned.
- ATP => 3,5-cyclic AMP(1-) + Diphosphate in the cytosol. Adenylate Cyclase (EC 4.6.1.1), encoded by Brevinemataceae_MAG_02__testmultiplegenomes.RAST.CDS.359.
- H2O + adenosine 3,5-bismonophosphate(4-) => AMP + phosphate in the cytosol. 3, 5-Bisphosphate Nucleotidase (EC 3.1.3.7, 3.1.3.97), no gene assigned.
- ATP + Ammonium + UTP => ADP + CTP + 2 H+ + phosphate in the cytosol. CTP Synthase (NH3) (EC 6.3.4.2), encoded by Brevinemataceae_MAG_02__testmultiplegenomes.RAST.CDS.661.
- CTP + H2O => CMP + H+ + Diphosphate in the cytosol. Nucleoside triphosphate pyrophosphorylase (ctp) (EC 3.6.1.65, 3.6.1.8, 3.6.1.9), encoded by Brevinemataceae_MAG_02__testmultiplegenomes.RAST.CDS.347.
- ATP + CMP <=> ADP + CDP in the cytosol. Cytidylate Kinase (CMP) (EC 2.7.4.14, 2.7.4.25), no gene assigned.
- ATP + dCMP <=> ADP + dCDP in the cytosol. Cytidylate Kinase (dCMP) (EC 2.7.4.13, 2.7.4.14, 2.7.4.25), no gene assigned.
- ATP + dCDP <=> ADP + dCTP in the cytosol. Nucleoside-Diphosphate Kinase (ATP:dCDP) (EC 2.7.4.6), no gene assigned.
- Deoxyuridine + phosphate <=> 2-Deoxy-D-ribose 1-phosphate + uracil in the cytosol. Deoxyuridine Phosphorylase (EC 2.4.2.1, 2.4.2.2, 2.4.2.3), encoded by Brevinemataceae_MAG_02__testmultiplegenomes.RAST.CDS.479.
- H2O + Xanthosine 5-phosphate => phosphate + xanthosine in the cytosol. 5-Nucleotidase (XMP) (EC 3.1.3.5), encoded by Brevinemataceae_MAG_02__testmultiplegenomes.RAST.CDS.649 or Brevinemataceae_MAG_02__testmultiplegenomes.RAST.CDS.642.
- phosphate + xanthosine <=> alpha-D-Ribose 1-phosphate + Xanthine in the cytosol. Purine-Nucleoside Phosphorylase (Xanthosine) (EC 2.4.2.-, 2.4.2.1), encoded by Brevinemataceae_MAG_02__testmultiplegenomes.RAST.CDS.479.
- Adenosine + phosphate <=> Adenine + alpha-D-Ribose 1-phosphate in the cytosol. Purine-Nucleoside Phosphorylase (Adenosine) (EC 2.4.2.1), encoded by Brevinemataceae_MAG_02__testmultiplegenomes.RAST.CDS.479.
- dAMP(2-) + H2O => 2-deoxyadenosine + phosphate in the cytosol. 5-Nucleotidase (dAMP) (EC 3.1.3.5, 3.1.3.89), encoded by Brevinemataceae_MAG_02__testmultiplegenomes.RAST.CDS.642 or Brevinemataceae_MAG_02__testmultiplegenomes.RAST.CDS.649.
- AMP + H2O => Adenosine + phosphate in the cytosol. 5-Nucleotidase (AMP) (EC 3.1.3.5), encoded by Brevinemataceae_MAG_02__testmultiplegenomes.RAST.CDS.649 or Brevinemataceae_MAG_02__testmultiplegenomes.RAST.CDS.642.
- Adenosine + ATP => ADP + AMP + H+ in the cytosol. Adenosine Kinase (EC 2.7.1.20, 2.7.1.74), no gene assigned.
- GTP + H2O => GDP + H+ + phosphate in the cytosol. nucleoside-triphosphatase (GTP) (EC 3.6.1.15, 3.6.1.5, 3.6.5.1), encoded by Brevinemataceae_MAG_02__testmultiplegenomes.RAST.CDS.563.
- dGTP + H2O => dGMP + H+ + Diphosphate in the cytosol. Nucleoside triphosphate pyrophosphorylase (dgtp) (EC 3.6.1.-, 3.6.1.19, 3.6.1.9), encoded by Brevinemataceae_MAG_02__testmultiplegenomes.RAST.CDS.347.
- ATP + dGMP <=> ADP + dGDP in the cytosol. Deoxyguanylate Kinase (dGMP:ATP) (EC 2.7.4.12, 2.7.4.13, 2.7.4.8), no gene assigned.
- dGMP + H2O => Deoxyguanosine + phosphate in the cytosol. 5-Nucleotidase (dGMP) (EC 3.1.3.5, 3.1.3.89), encoded by Brevinemataceae_MAG_02__testmultiplegenomes.RAST.CDS.649 or Brevinemataceae_MAG_02__testmultiplegenomes.RAST.CDS.642.
- ATP + Deoxyguanosine => ADP + dGMP + H+ in the cytosol. ATP:Deoxyguanosine 5-Phosphotransferase, no gene assigned.
- ATP + H2O => AMP + H+ + Diphosphate in the cytosol. Nucleoside triphosphate pyrophosphorylase (atp) (EC 3.6.1.8, 3.6.1.9), encoded by Brevinemataceae_MAG_02__testmultiplegenomes.RAST.CDS.347.
- H2O + UTP => H+ + Diphosphate + UMP in the cytosol. Nucleoside triphosphate pyrophosphorylase (utp) (EC 3.6.1.8, 3.6.1.9), encoded by Brevinemataceae_MAG_02__testmultiplegenomes.RAST.CDS.347.
- ATP + UMP <=> ADP + UDP in the cytosol. UMP Kinase (EC 2.7.4.14, 2.7.4.22, 2.7.4.4), encoded by Brevinemataceae_MAG_02__testmultiplegenomes.RAST.CDS.760.
- ADP + Reduced thioredoxin => dADP + H2O + Oxidized thioredoxin in the cytosol. Ribonucleoside-Diphosphate Reductase (ADP) (EC 1.17.4.1), no gene assigned.
- dATP + GMP <=> dADP + GDP in the cytosol. guanylate kinase (GMPdATP) (EC 2.7.4.8), no gene assigned.
- ATP + dTMP => ADP + dTDP in the cytosol. DTMP Kinase (EC 2.7.4.12, 2.7.4.13, 2.7.4.9), no gene assigned.
- ATP + dTDP <=> ADP + dTTP in the cytosol. Nucleoside-Diphosphate Kinase (ATP:dTDP) (EC 2.7.4.6), no gene assigned.
- dTTP + H2O => dTMP + H+ + Diphosphate in the cytosol. Nucleoside triphosphate pyrophosphorylase (dttp) (EC 3.6.1.19, 3.6.1.9), encoded by Brevinemataceae_MAG_02__testmultiplegenomes.RAST.CDS.347.
- ATP + Guanosine => ADP + GMP + H+ in the cytosol. guanosine kinase (EC 2.7.1.73), no gene assigned.
- GMP + H2O => Guanosine + phosphate in the cytosol. 5-Nucleotidase (GMP) (EC 3.1.3.5), encoded by Brevinemataceae_MAG_02__testmultiplegenomes.RAST.CDS.649 or Brevinemataceae_MAG_02__testmultiplegenomes.RAST.CDS.642.

Genes: Brevinemataceae_MAG_02__testmultiplegenomes.RAST.CDS.359, Brevinemataceae_MAG_02__testmultiplegenomes.RAST.CDS.661, Brevinemataceae_MAG_02__testmultiplegenomes.RAST.CDS.479, Brevinemataceae_MAG_02__testmultiplegenomes.RAST.CDS.649, Brevinemataceae_MAG_02__testmultiplegenomes.RAST.CDS.642, Brevinemataceae_MAG_02__testmultiplegenomes.RAST.CDS.563, Brevinemataceae_MAG_02__testmultiplegenomes.RAST.CDS.347, Brevinemataceae_MAG_02__testmultiplegenomes.RAST.CDS.760